blankName (saracardoso/Metabolic_Models): Glutathione metabolism
Organism: Homo sapiens
17 reactions and 33 genes.

1. MAR03933, EC 1.1.1.284
   formylglutathione + H+ + NADH ⇌ hydroxymethylglutathione + NAD+  (cytosol)
   Genes: ADH5
   Evidence: PMID 18288723
   KEGG R06983; MetaNetX MNXR105463, MNXR99237

2. MAR03937, EC 3.1.2.12
   formylglutathione + H2O → formate + GSH + H+  (cytosol)
   Genes: ESD
   Evidence: PMID 18288723
   KEGG R00527; MetaNetX MNXR104357

3. MAR04116, EC 1.11.1.9, 1.11.1.15
   2 GSH + H2O2 → GSSG + 2 H2O  (cytosol)
   Genes: GPX7 or PRDX1 or PRDX6 or PRDX5 or GPX8 or PRDX3 or GPX4 or PRDX2 or GPX2 or GPX6 or GPX3 or GPX5 or GPX1
   Evidence: PMID 12427732, 2229017, 25178, 28781, 4209402, 6882790, 7437054
   Rhea 16834, 16833; KEGG R00274; MetaNetX MNXR100446 Closed in the default model.

4. MAR03868, EC 1.8.1.7
   GSSG + H+ + NADH → 2 GSH + NAD+  (cytosol)
   Genes: GSR
   Evidence: PMID 10781871, 12821209, 237878, 31912, 4380255, 8981046, 9621574
   KEGG R00094; MetaNetX MNXR100097

5. MAR04175, EC 2.3.2.2, 3.4.11.4
   GSH + H2O → cys-gly + glutamate  (cytosol)
   Genes: GGT5 or GGT1 or GGTLC2 or GGT7 or GGT2P or GGT6 or GGTLC3
   Evidence: PMID 1968061, 3511062
   KEGG R00494; MetaNetX MNXR100136 Closed in the default model.

6. MAR04328, EC 3.4.11.1, 3.4.11.2
   cys-gly + H2O → cysteine + glycine  (cytosol)
   Genes: LAP3 or NPEPPS or ANPEP
   Evidence: PMID 16189153, 9751082
   KEGG R00899; MetaNetX MNXR95828 Closed in the default model.

7. MAR04324, EC 6.3.2.2
   ATP + cysteine + glutamate → ADP + gamma-glutamyl-cysteine + H+ + Pi  (cytosol)
   Genes: GCLC and GCLM
   Evidence: PMID 10218110, 10978506
   KEGG R00894; MetaNetX MNXR100074

8. MAR04326, EC 6.3.2.3
   ATP + gamma-glutamyl-cysteine + glycine → ADP + GSH + H+ + Pi  (cytosol)
   Genes: GSS
   Evidence: PMID 10978506, 11080313, 2888673
   Rhea 13558, 13557; KEGG R00497; MetaNetX MNXR100450

9. MAR08769, EC 2.3.2.2
   alanine [cytosol] + GSH [cytosol] → (5-L-glutamyl)-L-amino acid [extracellular] + cys-gly [extracellular]
   Genes: GGT5 or GGT1 or GGTLC2 or GGT7 or GGT2P or GGTLC1 or GGT6
   MetaNetX MNXR100452

10. MAR08770, EC 2.3.2.4
   (5-L-glutamyl)-L-amino acid [extracellular] → 5-oxoproline [cytosol] + alanine [cytosol]
   Genes: GGCT or GGACT
   MetaNetX MNXR100126

11. MAR03889, EC 3.5.2.9
   5-oxoproline + ATP + 2 H2O → ADP + glutamate + H+ + Pi  (cytosol)
   Genes: OPLAH
   Evidence: PMID 10078874, 9516961
   KEGG R00251; MetaNetX MNXR102200 Closed in the default model.

12. MAR04329, EC 3.4.11.1, 3.4.11.2
   cys-gly + H2O → cysteine + glycine  (extracellular)
   Genes: LAP3 or NPEPPS or ANPEP
   Evidence: PMID 16189153, 9751082
   KEGG R00899; MetaNetX MNXR95828 Closed in the default model.

13. MAR04708, EC 2.3.2.4
   gamma-glutamyl-cysteine → 5-oxoproline + cysteine  (cytosol)
   Genes: GGCT or GGACT
   Evidence: PMID 6137189
   KEGG R02743; MetaNetX MNXR105350

14. MAR04120, EC 1.11.1.9, 1.11.1.15
   2 GSH + H2O2 → GSSG + 2 H2O  (extracellular)
   Genes: GPX7 or PRDX1 or PRDX6 or PRDX5 or GPX8 or PRDX3 or GPX4 or PRDX2 or GPX2 or GPX6 or GPX3 or GPX5 or GPX1
   Evidence: PMID 12427732, 2229017, 25178, 28781, 4209402, 6882790, 7437054
   Rhea 16834, 16833; KEGG R00274; MetaNetX MNXR100446

15. MAR04176, EC 2.3.2.2, 3.4.11.4
   GSH + H2O → cys-gly + glutamate  (extracellular)
   Genes: GGT5 or GGT1 or GGTLC2 or GGT7 or GGT2P or GGT6 or GGTLC3
   Evidence: PMID 1968061, 3511062
   KEGG R00494; MetaNetX MNXR100136 Closed in the default model.

16. MAR03869, EC 1.8.1.7
   GSSG + H+ + NADH → 2 GSH + NAD+  (mitochondria)
   Genes: GSR
   Evidence: PMID 10781871, 12821209, 237878, 31912, 4380255, 8981046, 9621574
   KEGG R00094; MetaNetX MNXR100097

17. MAR04121, EC 1.11.1.9, 1.11.1.15
   2 GSH + H2O2 → GSSG + 2 H2O  (mitochondria)
   Genes: GPX7 or PRDX1 or PRDX6 or PRDX5 or GPX8 or PRDX3 or GPX4 or PRDX2 or GPX2 or GPX6 or GPX3 or GPX5 or GPX1
   Evidence: PMID 12427732, 2229017, 25178, 28781, 4209402, 6882790, 7437054
   Rhea 16834, 16833; KEGG R00274; MetaNetX MNXR100446 Closed in the default model.

Genes: GSR, OPLAH, ADH5, ESD, GPX7, PRDX1, PRDX6, PRDX5, GPX8, PRDX3, GPX4, PRDX2, GPX2, GPX6, GPX3, GPX5, GPX1, GGT5, GGT1, GGTLC2, GGT7, GGT2P, GGT6, GGTLC3, GCLC, GCLM, GSS, LAP3, NPEPPS, ANPEP, GGCT, GGACT, GGTLC1